AGORA2 Staphylococcus aureus M0934: Butanoate metabolism
Organism: Staphylococcus aureus M0934
5 reactions and 5 genes.

- (S)-2-Acetolactate + H+ → (R)-Acetoin + CO2 in the cytosol. acetolactate decarboxylase (EC 4.1.1.5), encoded by U3O_RS08840 or U3O_RS06925.
- (R)-Acetoin + CoA + NAD+ ⇌ Acetaldehyde + Acetyl-CoA + H+ + NADH in the cytosol. acetoin dehydrogenase complex (EC 2.3.1.190), no gene assigned.
- R R 2 3 Butanediol + NAD+ ⇌ (R)-Acetoin + H+ + NADH in the cytosol. R R butanediol dehydrogenase (EC 1.1.1.4), encoded by U3O_RS09945.
- crotonoyl-CoA(4-) + H+ + NADH ⇌ Butanoyl-CoA + NAD+ in the cytosol. acyl-CoA dehydrogenase (butanoyl-CoA) (EC 1.3.8.1), encoded by U3O_RS10185 or U3O_RS07295.
- H+ + trans-Hex-2-enoyl-CoA + NADH ⇌ Hexanoyl-CoA (n-C6:0CoA) + NAD+ in the cytosol. acyl-CoA dehydrogenase (hexanoyl-CoA) (EC 1.3.8.1), encoded by U3O_RS10185 or U3O_RS07295.